Pathway: Biosynthesis of secondary metabolites - Alistipes onderdonkii subsp. vulgaris (part 2 of 2)
KEGG pathway aok01110
Organism: Alistipes onderdonkii subsp. vulgaris (Prokaryotes > Bacteria > Bacteroidota > Alistipes)
The steps and any description are KEGG's general ones. This genome's genes are matched to them by orthology.

Further reactions
Malonyl-CoA <=> Dodecanoyl-[acyl-carrier protein]. Malonyl-CoA + Acetyl-CoA <=> Dodecanoyl-[acyl-carrier protein] (R11671). Catalysed by 3-oxoacyl-[acyl-carrier protein] reductase: A3BBH6_11980, A3BBH6_27280; enoyl-[acyl-carrier protein] reductase I: A3BBH6_05270; [acyl-carrier-protein] S-malonyltransferase: fabD.
L-Aspartate <=> Oxaloacetate. L-Aspartate + 2-Oxoglutarate <=> Oxaloacetate + L-Glutamate (R00355, EC 2.6.1.1). Catalysed by aspartate aminotransferase: A3BBH6_05320.
Oxaloacetate <=> Phosphoenolpyruvate. ATP + Oxaloacetate <=> ADP + Phosphoenolpyruvate + CO2 (R00341, EC 4.1.1.49). Catalysed by phosphoenolpyruvate carboxykinase (ATP): pckA (A3BBH6_15280).
Glycerone phosphate <=> sn-Glycerol 1-phosphate. sn-Glycerol 1-phosphate + NAD+ <=> Glycerone phosphate + NADH + H+ (R05679, EC 1.1.1.261). Catalysed by glycerol-1-phosphate dehydrogenase [NAD(P)+]: A3BBH6_04260.
Glycerone phosphate <=> sn-Glycerol 1-phosphate. sn-Glycerol 1-phosphate + NADP+ <=> Glycerone phosphate + NADPH + H+ (R05680, EC 1.1.1.261). Catalysed by glycerol-1-phosphate dehydrogenase [NAD(P)+]: A3BBH6_04260.
Pyruvate <=> Phosphoenolpyruvate. ATP + Pyruvate <=> ADP + Phosphoenolpyruvate (R00200, EC 2.7.1.40). Catalysed by pyruvate kinase: A3BBH6_22610.
Pyruvate <=> Acetyl-CoA. Pyruvate + CoA + NAD+ <=> Acetyl-CoA + CO2 + NADH + H+ (R00209, EC 1.2.1.104). Catalysed by dihydrolipoyl dehydrogenase: lpdA2.
Pyruvate <=> Acetyl-CoA. 2 Reduced ferredoxin + Acetyl-CoA + CO2 + 2 H+ <=> 2 Oxidized ferredoxin + Pyruvate + CoA (R01196, EC 1.2.7.1, 1.2.7.11). Catalysed by 2-oxoglutarate/2-oxoacid ferredoxin oxidoreductase subunit alpha: A3BBH6_23570, A3BBH6_28910; 2-oxoglutarate/2-oxoacid ferredoxin oxidoreductase subunit beta: A3BBH6_23560, A3BBH6_28900; pyruvate-ferredoxin/flavodoxin oxidoreductase: A3BBH6_22210.
4-Coumarate <=> 4-Hydroxystyrene. 4-Coumarate <=> 4-Hydroxystyrene + CO2 (R02952, EC 4.1.1.102). Catalysed by flavin prenyltransferase: A3BBH6_09940.
L-Tyrosine <=> 3-(4-Hydroxyphenyl)pyruvate. L-Tyrosine + 2-Oxoglutarate <=> 3-(4-Hydroxyphenyl)pyruvate + L-Glutamate (R00734, EC 2.6.1.1, 2.6.1.9). Catalysed by aspartate aminotransferase: A3BBH6_05320; histidinol-phosphate aminotransferase: hisC.
Dimethylallyl diphosphate <=> tRNA containing 6-isopentenyladenosine. Dimethylallyl diphosphate + tRNA adenine <=> Diphosphate + tRNA containing 6-isopentenyladenosine (R01122, EC 2.5.1.75). Catalysed by tRNA dimethylallyltransferase: miaA1 (A3BBH6_28280).
Dimethylallyl diphosphate <=> 1-Hydroxy-2-methyl-2-butenyl 4-diphosphate. Dimethylallyl diphosphate + 2 Oxidized ferredoxin + H2O <=> 1-Hydroxy-2-methyl-2-butenyl 4-diphosphate + 2 Reduced ferredoxin + 2 H+ (R08210, EC 1.17.7.4). Catalysed by 4-hydroxy-3-methylbut-2-en-1-yl diphosphate reductase: ispH.
Chorismate <=> 3-[(1-Carboxyvinyl)oxy]benzoate. Chorismate <=> 3-[(1-Carboxyvinyl)oxy]benzoate + H2O (R10666, EC 4.2.1.151). Catalysed by chorismate dehydratase: mqnA (A3BBH6_13580).
3-[(1-Carboxyvinyl)oxy]benzoate <=> 6-Amino-6-deoxyfutalosine. S-Adenosyl-L-methionine + 3-[(1-Carboxyvinyl)oxy]benzoate + H2O <=> 6-Amino-6-deoxyfutalosine + L-Methionine + HCO3- (R10667, EC 2.5.1.120). Catalysed by aminodeoxyfutalosine synthase: mqnC-2 (A3BBH6_14110).
Dehypoxanthine futalosine <=> Cyclic dehypoxanthine futalosine. Dehypoxanthine futalosine + S-Adenosyl-L-methionine <=> Cyclic dehypoxanthine futalosine + 5'-Deoxyadenosine + L-Methionine (R08588, EC 1.21.98.1). Catalysed by cyclic dehypoxanthinyl futalosine synthase: mqnC (A3BBH6_19930).
Cyclic dehypoxanthine futalosine <=> 1,4-Dihydroxy-6-naphthoate. Cyclic dehypoxanthine futalosine <=> 1,4-Dihydroxy-6-naphthoate + Glycerone (R08589, EC 4.1.99.29). Catalysed by 5,8-dihydroxy-2-naphthoate synthase: mqnD (A3BBH6_14820).
6-Amino-6-deoxyfutalosine <=> Futalosine. 6-Amino-6-deoxyfutalosine + H2O <=> Futalosine + Ammonia (R10695, EC 3.5.4.40). Catalysed by aminodeoxyfutalosine deaminase: A3BBH6_13710.
Futalosine <=> Dehypoxanthine futalosine. Futalosine + H2O <=> Dehypoxanthine futalosine + Hypoxanthine (R08587, EC 3.2.2.26). Catalysed by futalosine hydrolase: A3BBH6_14840.
2-Oxoglutarate <=> Succinyl-CoA. 2 Reduced ferredoxin + Succinyl-CoA + CO2 + 2 H+ <=> 2 Oxidized ferredoxin + 2-Oxoglutarate + CoA (R01197, EC 1.2.7.11, 1.2.7.3). Catalysed by 2-oxoglutarate/2-oxoacid ferredoxin oxidoreductase subunit alpha: A3BBH6_23570, A3BBH6_28910; 2-oxoglutarate/2-oxoacid ferredoxin oxidoreductase subunit beta: A3BBH6_23560, A3BBH6_28900; 2-oxoglutarate ferredoxin oxidoreductase subunit delta: A3BBH6_28920; 2-oxoglutarate ferredoxin oxidoreductase subunit gamma: A3BBH6_28890.
2-Oxoglutarate <=> Succinyl-CoA. 2-Oxoglutarate + CoA + NAD+ <=> Succinyl-CoA + CO2 + NADH + H+ (R08549, EC 1.2.1.105). Catalysed by dihydrolipoyl dehydrogenase: lpdA2.
L-Glutamate <=> 2-Oxoglutarate. 2 L-Glutamate + NADP+ <=> L-Glutamine + 2-Oxoglutarate + NADPH + H+ (R00114, EC 1.4.1.13). Catalysed by glutamate synthase (NADPH) small chain: A3BBH6_18710.
L-Glutamate <=> L-Glutamyl 5-phosphate. ATP + L-Glutamate <=> ADP + L-Glutamyl 5-phosphate (R00239, EC 2.7.2.11). Catalysed by glutamate 5-kinase: proB (A3BBH6_22690).
N-Acetyl-L-glutamate <=> N-Acetyl-L-glutamate 5-phosphate. ATP + N-Acetyl-L-glutamate <=> ADP + N-Acetyl-L-glutamate 5-phosphate (R02649, EC 2.7.2.8). Catalysed by acetylglutamate kinase: argB (A3BBH6_09900).
3-Phospho-D-glycerate <=> 3-Phospho-D-glyceroyl phosphate. ATP + 3-Phospho-D-glycerate <=> ADP + 3-Phospho-D-glyceroyl phosphate (R01512, EC 2.7.2.3). Catalysed by phosphoglycerate kinase: pgk (A3BBH6_13150).
3-Phospho-D-glycerate <=> 3-Phosphonooxypyruvate. 3-Phospho-D-glycerate + NAD+ <=> 3-Phosphonooxypyruvate + NADH + H+ (R01513, EC 1.1.1.95). Catalysed by D-3-phosphoglycerate dehydrogenase / 2-oxoglutarate reductase: A3BBH6_28940.
L-Serine <=> Pyruvate. L-Serine <=> Pyruvate + Ammonia (R00220, EC 4.3.1.17). Catalysed by L-serine dehydratase: A3BBH6_05340.
L-Serine <=> O-Phospho-L-serine. O-Phospho-L-serine + H2O <=> L-Serine + Orthophosphate (R00582, EC 3.1.3.3). Catalysed by phosphoserine phosphatase: A3BBH6_00290.
O-Phospho-L-serine <=> 3-Phosphonooxypyruvate. O-Phospho-L-serine + 2-Oxoglutarate <=> 3-Phosphonooxypyruvate + L-Glutamate (R04173, EC 2.6.1.52). Catalysed by phosphoserine aminotransferase: serC (A3BBH6_28950).
L-Cystathionine <=> L-Homocysteine. L-Cystathionine + H2O <=> L-Homocysteine + Ammonia + Pyruvate (R01286, EC 4.4.1.13). Catalysed by cysteine-S-conjugate beta-lyase: A3BBH6_26950.
L-Homocysteine <=> L-Methionine. 5-Methyltetrahydrofolate + L-Homocysteine <=> Tetrahydrofolate + L-Methionine (R00946, EC 2.1.1.13). Catalysed by 5-methyltetrahydrofolate--homocysteine methyltransferase: metH (A3BBH6_19970).
2-(2'-Methylthio)ethylmalic acid <=> 3-(2'-Methylthio)ethylmalic acid (R08620, EC 4.2.1.170). Catalysed by 3-isopropylmalate/(R)-2-methylmalate dehydratase large subunit: leuC.
2-Oxo-5-methylthiopentanoic acid <=> Homomethionine. 2-Oxo-5-methylthiopentanoic acid + L-Amino acid <=> Homomethionine + 2-Oxo acid (R08622, EC 2.6.1.-). Catalysed by branched-chain amino acid aminotransferase: A3BBH6_13060.
2-Phospho-D-glycerate <=> Phosphoenolpyruvate. 2-Phospho-D-glycerate <=> Phosphoenolpyruvate + H2O (R00658, EC 4.2.1.11). Catalysed by enolase 1/2/3: eno (A3BBH6_17870).
2-Phospho-D-glycerate <=> 3-Phospho-D-glycerate (R01518, EC 5.4.2.11, 5.4.2.12). Catalysed by 2,3-bisphosphoglycerate-dependent phosphoglycerate mutase: gpmA (A3BBH6_28520); 2,3-bisphosphoglycerate-independent phosphoglycerate mutase: gpmI (A3BBH6_25650).
Ammonia <=> L-Glutamine. L-Glutamine + H2O <=> L-Glutamate + Ammonia (R00256, EC 3.5.1.2, 6.3.5.5). Catalysed by glutaminase: glsA (A3BBH6_24940); carbamoyl-phosphate synthase large subunit: pyrAB; carbamoyl-phosphate synthase small subunit: carA.
L-Proline <=> (S)-1-Pyrroline-5-carboxylate. L-Proline + NAD+ <=> (S)-1-Pyrroline-5-carboxylate + NADH + H+ (R01248, EC 1.5.1.2). Catalysed by pyrroline-5-carboxylate reductase: proC (A3BBH6_29020).
L-Proline <=> (S)-1-Pyrroline-5-carboxylate. L-Proline + NADP+ <=> (S)-1-Pyrroline-5-carboxylate + NADPH + H+ (R01251, EC 1.5.1.2). Catalysed by pyrroline-5-carboxylate reductase: proC.
ATP + Glycerol <=> ADP + sn-Glycerol 3-phosphate (R00847, EC 2.7.1.30). Catalysed by glycerol kinase: glpK (A3BBH6_28130).
CDP-diacylglycerol <=> Phosphatidylserine. CDP-diacylglycerol + L-Serine <=> CMP + Phosphatidylserine (R01800, EC 2.7.8.8). Catalysed by CDP-diacylglycerol---serine O-phosphatidyltransferase: A3BBH6_03550.
Phosphatidylserine <=> Phosphatidylethanolamine. Phosphatidylserine <=> Phosphatidylethanolamine + CO2 (R02055, EC 4.1.1.65). Catalysed by phosphatidylserine decarboxylase: psd (A3BBH6_02920).
Phosphatidate <=> CDP-diacylglycerol. CTP + Phosphatidate <=> Diphosphate + CDP-diacylglycerol (R01799, EC 2.7.7.41). Catalysed by phosphatidate cytidylyltransferase: A3BBH6_02930.
Phosphatidate <=> 1-Acyl-sn-glycerol 3-phosphate. Phosphatidate + CoA <=> 1-Acyl-sn-glycerol 3-phosphate + Acyl-CoA (R02241, EC 2.3.1.51). Catalysed by 1-acyl-sn-glycerol-3-phosphate acyltransferase: A3BBH6_24690.
1,2-Diacyl-sn-glycerol <=> Phosphatidate. ATP + 1,2-Diacyl-sn-glycerol <=> ADP + Phosphatidate (R02240, EC 2.7.1.107). Catalysed by diacylglycerol kinase (ATP): A3BBH6_15180.
L-Glutamate 5-semialdehyde <=> L-Glutamyl 5-phosphate. L-Glutamate 5-semialdehyde + Orthophosphate + NADP+ <=> L-Glutamyl 5-phosphate + NADPH + H+ (R03313, EC 1.2.1.41). Catalysed by glutamate-5-semialdehyde dehydrogenase: proA (A3BBH6_22680).
N-Acetyl-L-glutamate 5-semialdehyde <=> N-Acetyl-L-glutamate 5-phosphate. N-Acetyl-L-glutamate 5-semialdehyde + Orthophosphate + NADP+ <=> N-Acetyl-L-glutamate 5-phosphate + NADPH + H+ (R03443, EC 1.2.1.38). Catalysed by N-acetyl-gamma-glutamyl-phosphate reductase: argC (A3BBH6_09870).
sn-Glycerol 3-phosphate <=> Glycerone phosphate. sn-Glycerol 3-phosphate + NAD+ <=> Glycerone phosphate + NADH + H+ (R00842, EC 1.1.1.94). Catalysed by glycerol-3-phosphate dehydrogenase (NAD(P)+): A3BBH6_07460.
sn-Glycerol 3-phosphate <=> Glycerone phosphate. sn-Glycerol 3-phosphate + NADP+ <=> Glycerone phosphate + NADPH + H+ (R00844, EC 1.1.1.94). Catalysed by glycerol-3-phosphate dehydrogenase (NAD(P)+): A3BBH6_07460.
sn-Glycerol 3-phosphate <=> Glycerone phosphate. sn-Glycerol 3-phosphate + FAD <=> Glycerone phosphate + FADH2 (R00848, EC 1.1.5.3). Catalysed by glycerol-3-phosphate dehydrogenase: glpA (A3BBH6_02240).
sn-Glycerol 3-phosphate <=> 1-Acyl-sn-glycerol 3-phosphate. Acyl phosphate + sn-Glycerol 3-phosphate <=> 1-Acyl-sn-glycerol 3-phosphate + Orthophosphate (R12241, EC 2.3.1.275). Catalysed by acyl phosphate:glycerol-3-phosphate acyltransferase: plsY (A3BBH6_01760), A3BBH6_20770.
D-Ribulose 5-phosphate <=> D-Xylulose 5-phosphate (R01529, EC 5.1.3.1). Catalysed by ribulose-phosphate 3-epimerase: A3BBH6_02300.
2-Polyprenyl-6-methoxy-1,4-benzoquinone <=> 2-Polyprenyl-3-methyl-6-methoxy-1,4-benzoquinone. 2-Polyprenyl-6-methoxy-1,4-benzoquinone + S-Adenosyl-L-methionine <=> 2-Polyprenyl-3-methyl-6-methoxy-1,4-benzoquinone + S-Adenosyl-L-homocysteine (R08774). Catalysed by demethylmenaquinone methyltransferase / 2-methoxy-6-polyprenyl-1,4-benzoquinol methylase: menG.
D-Fructose 6-phosphate <=> D-Fructose 1,6-bisphosphate. ATP + D-Fructose 6-phosphate <=> ADP + D-Fructose 1,6-bisphosphate (R00756, EC 2.7.1.11). Catalysed by 6-phosphofructokinase 1: pfkA (A3BBH6_04960); ATP-dependent phosphofructokinase / diphosphate-dependent phosphofructokinase: pfp (A3BBH6_25020).
D-Fructose 1,6-bisphosphate <=> Glycerone phosphate + D-Glyceraldehyde 3-phosphate (R01068, EC 4.1.2.13). Catalysed by fructose-bisphosphate aldolase, class II: A3BBH6_16190; fructose-bisphosphate aldolase, class I: A3BBH6_28540.
D-Glyceraldehyde 3-phosphate <=> Glycerone phosphate (R01015, EC 5.3.1.1). Catalysed by triosephosphate isomerase (TIM): tpiA (A3BBH6_09410).
D-Glyceraldehyde 3-phosphate <=> 3-Phospho-D-glyceroyl phosphate. D-Glyceraldehyde 3-phosphate + Orthophosphate + NAD+ <=> 3-Phospho-D-glyceroyl phosphate + NADH + H+ (R01061, EC 1.2.1.12). Catalysed by glyceraldehyde 3-phosphate dehydrogenase (phosphorylating): A3BBH6_18960.
D-Glyceraldehyde 3-phosphate + D-Fructose 6-phosphate <=> D-Erythrose 4-phosphate + D-Xylulose 5-phosphate. D-Fructose 6-phosphate + D-Glyceraldehyde 3-phosphate <=> D-Erythrose 4-phosphate + D-Xylulose 5-phosphate (R01067, EC 2.2.1.1). Catalysed by transketolase: A3BBH6_20030.
D-Glyceraldehyde 3-phosphate + Sedoheptulose 7-phosphate <=> D-Xylulose 5-phosphate + D-Ribose 5-phosphate. Sedoheptulose 7-phosphate + D-Glyceraldehyde 3-phosphate <=> D-Ribose 5-phosphate + D-Xylulose 5-phosphate (R01641, EC 2.2.1.1). Catalysed by transketolase: A3BBH6_20030.
D-Ribose 5-phosphate <=> 5-Phospho-alpha-D-ribose 1-diphosphate. ATP + D-Ribose 5-phosphate <=> AMP + 5-Phospho-alpha-D-ribose 1-diphosphate (R01049, EC 2.7.6.1). Catalysed by ribose-phosphate pyrophosphokinase: prsA (A3BBH6_23860).
D-Ribose 5-phosphate <=> D-Ribulose 5-phosphate (R01056, EC 5.3.1.6). Catalysed by ribose 5-phosphate isomerase B: A3BBH6_02600.
D-Glyceraldehyde 3-phosphate + Sedoheptulose 7-phosphate <=> D-Erythrose 4-phosphate + D-Fructose 6-phosphate. Sedoheptulose 7-phosphate + D-Glyceraldehyde 3-phosphate <=> D-Erythrose 4-phosphate + D-Fructose 6-phosphate (R08575, EC 2.2.1.2). Catalysed by transaldolase: A3BBH6_08250, tal (A3BBH6_17240).
D-Fructose 6-phosphate <=> D-Fructose 1,6-bisphosphate. Diphosphate + D-Fructose 6-phosphate <=> Orthophosphate + D-Fructose 1,6-bisphosphate (R00764, EC 2.7.1.90). Catalysed by ATP-dependent phosphofructokinase / diphosphate-dependent phosphofructokinase: pfp.
2-Oxoadipate <=> Glutaryl-CoA. 2-Oxoadipate + CoA + NAD+ <=> Glutaryl-CoA + CO2 + NADH + H+ (R01933, EC 1.2.1.-). Catalysed by dihydrolipoyl dehydrogenase: lpdA2.
Indole <=> L-Tryptophan. L-Serine + Indole <=> L-Tryptophan + H2O (R00674, EC 4.2.1.20). Catalysed by tryptophan synthase beta chain: A3BBH6_28050.
L-Arginine <=> Urea + L-Ornithine. L-Arginine + H2O <=> L-Ornithine + Urea (R00551, EC 3.5.3.1). Catalysed by arginase: A3BBH6_04700.
L-Arginine <=> Agmatine. L-Arginine <=> Agmatine + CO2 (R00566, EC 4.1.1.19). Catalysed by arginine decarboxylase: speA (A3BBH6_23990).
Agmatine <=> Putrescine. Agmatine + H2O <=> Putrescine + Urea (R01157, EC 3.5.3.11). Catalysed by agmatinase: speB (A3BBH6_07060).
Agmatine <=> N1-[(S)-3-amino-3-carboxypropyl]agmatine. N1-[(S)-3-amino-3-carboxypropyl]agmatine + NADP+ + H2O <=> Agmatine + L-Aspartate 4-semialdehyde + NADPH + H+ (R13291, EC 1.5.1.55). Catalysed by carboxyaminopropylagmatine dehydrogenase: A3BBH6_26780.
Prephenate <=> 3-(4-Hydroxyphenyl)pyruvate. Prephenate + NAD+ <=> 3-(4-Hydroxyphenyl)pyruvate + CO2 + NADH + H+ (R01728, EC 1.3.1.12). Catalysed by prephenate dehydrogenase: A3BBH6_21800.
(S)-Malate <=> Fumarate. (S)-Malate <=> Fumarate + H2O (R01082, EC 4.2.1.2). Catalysed by fumarate hydratase, class I: fumB (A3BBH6_16200).
D-Glucose 1-phosphate <=> alpha-D-Glucose 6-phosphate (R00959, EC 5.4.2.2). Catalysed by phosphoglucomutase: A3BBH6_29230.
alpha-D-Glucose 6-phosphate <=> beta-D-Glucose 6-phosphate (R02739, EC 5.3.1.9). Catalysed by glucose-6-phosphate isomerase: pgi (A3BBH6_07470).
alpha-D-Glucose 6-phosphate <=> beta-D-Fructose 6-phosphate (R02740, EC 5.3.1.9). Catalysed by glucose-6-phosphate isomerase: pgi.
alpha-D-Glucose 6-phosphate <=> D-Fructose 6-phosphate (R13199, EC 5.3.1.9). Catalysed by glucose-6-phosphate isomerase: pgi.
D-Glucose 1-phosphate <=> D-Glucose 6-phosphate (R08639, EC 5.4.2.2). Catalysed by phosphoglucomutase: A3BBH6_29230.
D-Glucose 6-phosphate <=> D-Glucose. ATP + D-Glucose <=> ADP + D-Glucose 6-phosphate (R00299, EC 2.7.1.2). Catalysed by glucokinase: A3BBH6_01370, A3BBH6_02090, A3BBH6_14920.
D-Glucose 6-phosphate <=> D-Fructose 6-phosphate (R00771, EC 5.3.1.9). Catalysed by glucose-6-phosphate isomerase: pgi.
1D-myo-Inositol 3-phosphate <=> myo-Inositol. 1D-myo-Inositol 3-phosphate + H2O <=> myo-Inositol + Orthophosphate (R01187, EC 3.1.3.25). Catalysed by myo-inositol-1(or 4)-monophosphatase: A3BBH6_27560.
Starch <=> D-Glucose 1-phosphate. Starch + Orthophosphate <=> Amylose + D-Glucose 1-phosphate (R02111, EC 2.4.1.1). Catalysed by 4-alpha-glucanotransferase: A3BBH6_03600; pullulanase: A3BBH6_09140; glycogen phosphorylase/synthase: A3BBH6_15250.
Starch <=> Maltose + Dextrin. Starch <=> Dextrin + Maltose (R02112, EC 3.2.1.1). Catalysed by alpha-amylase: susG (A3BBH6_03670), A3BBH6_09240; alpha-amylase: A3BBH6_15220.
Maltodextrin <=> Maltose. Maltodextrin + H2O <=> Maltose (R11262, EC 3.2.1.1). Catalysed by alpha-amylase: susG, A3BBH6_09240; alpha-amylase: A3BBH6_15220.
L-Homoserine <=> O-Succinyl-L-homoserine. Succinyl-CoA + L-Homoserine <=> CoA + O-Succinyl-L-homoserine (R01777, EC 2.3.1.46). Catalysed by homoserine O-acetyltransferase/O-succinyltransferase: metX (A3BBH6_28630).
Succinate <=> Fumarate. Quinone + Succinate <=> Hydroquinone + Fumarate (R02164, EC 1.3.5.1). Catalysed by succinate dehydrogenase flavoprotein subunit: A3BBH6_04830; succinate dehydrogenase iron-sulfur subunit: A3BBH6_04840; succinate dehydrogenase cytochrome b subunit: A3BBH6_04820.
Penicillin <=> Penicilloic acid. Penicillin + H2O <=> Penicilloic acid (R06363, EC 3.5.2.6). Catalysed by beta-lactamase class A: A3BBH6_20380.
Aminofructose 6-phosphate <=> Iminoerythrose 4-phosphate. Aminofructose 6-phosphate + D-Ribose 5-phosphate <=> Iminoerythrose 4-phosphate + Sedoheptulose 7-phosphate (R06590, EC 2.2.1.1). Catalysed by transketolase: A3BBH6_20030.
AMP <=> ADP. ATP + AMP <=> 2 ADP (R00127, EC 2.7.4.3). Catalysed by adenylate kinase: adk (A3BBH6_17680).
IMP <=> 1-(5'-Phosphoribosyl)-5-formamido-4-imidazolecarboxamide. IMP + H2O <=> 1-(5'-Phosphoribosyl)-5-formamido-4-imidazolecarboxamide (R01127, EC 3.5.4.10). Catalysed by phosphoribosylaminoimidazolecarboxamide formyltransferase / IMP cyclohydrolase: purH (A3BBH6_03930).
IMP <=> Xanthosine 5'-phosphate. IMP + NAD+ + H2O <=> Xanthosine 5'-phosphate + NADH + H+ (R01130, EC 1.1.1.205). Catalysed by IMP dehydrogenase: guaB (A3BBH6_01260).
Xanthosine 5'-phosphate <=> Xanthine. Xanthosine 5'-phosphate + Diphosphate <=> Xanthine + 5-Phospho-alpha-D-ribose 1-diphosphate (R02142, EC 2.4.2.8). Catalysed by hypoxanthine phosphoribosyltransferase: A3BBH6_22560.
Xanthosine 5'-phosphate <=> Xanthosine. Xanthosine 5'-phosphate + H2O <=> Xanthosine + Orthophosphate (R02719, EC 3.1.3.5). Catalysed by 5'/3'-nucleotidase: surE (A3BBH6_10010); 5'-nucleotidase / UDP-sugar diphosphatase: A3BBH6_17610.
Xanthosine <=> Xanthine. Xanthosine + Orthophosphate <=> Xanthine + alpha-D-Ribose 1-phosphate (R02297, EC 2.4.2.1). Catalysed by purine-nucleoside phosphorylase: A3BBH6_02750.
L-Asparagine <=> L-Aspartate. L-Asparagine + H2O <=> L-Aspartate + Ammonia (R00485, EC 3.5.1.1). Catalysed by L-asparaginase: A3BBH6_12550.
L-Asparagine <=> L-Aspartate. ATP + L-Aspartate + L-Glutamine + H2O <=> AMP + Diphosphate + L-Asparagine + L-Glutamate (R00578, EC 6.3.5.4). Catalysed by asparagine synthase (glutamine-hydrolysing): asnB (A3BBH6_08010).
N-Acetylornithine <=> L-Ornithine. N-Acetylornithine + H2O <=> Acetate + L-Ornithine (R00669, EC 3.5.1.16). Catalysed by acetylornithine deacetylase: A3BBH6_09910.
Ethanol <=> Acetaldehyde. Ethanol + NAD+ <=> Acetaldehyde + NADH + H+ (R00754, EC 1.1.1.1). Catalysed by alcohol dehydrogenase: A3BBH6_04650.
5-Phosphoribosylamine <=> 5-Phospho-alpha-D-ribose 1-diphosphate. 5-Phosphoribosylamine + Diphosphate + L-Glutamate <=> L-Glutamine + 5-Phospho-alpha-D-ribose 1-diphosphate + H2O (R01072, EC 2.4.2.14). Catalysed by amidophosphoribosyltransferase: purF (A3BBH6_03960).
L-Leucine <=> 4-Methyl-2-oxopentanoate. L-Leucine + 2-Oxoglutarate <=> 4-Methyl-2-oxopentanoate + L-Glutamate (R01090, EC 2.6.1.42). Catalysed by branched-chain amino acid aminotransferase: A3BBH6_13060.
alpha-D-Glucose <=> beta-D-Glucose (R01602, EC 5.1.3.3). Catalysed by aldose 1-epimerase: galM (A3BBH6_01480), A3BBH6_11960, A3BBH6_23230, A3BBH6_27720.
beta-D-Glucose <=> beta-D-Glucose 6-phosphate. ATP + beta-D-Glucose <=> ADP + beta-D-Glucose 6-phosphate (R01600, EC 2.7.1.2). Catalysed by glucokinase: A3BBH6_01370, A3BBH6_02090, A3BBH6_14920.
alpha-D-Glucose <=> alpha-D-Glucose 6-phosphate. ATP + alpha-D-Glucose <=> ADP + alpha-D-Glucose 6-phosphate (R01786, EC 2.7.1.2). Catalysed by glucokinase: A3BBH6_01370, A3BBH6_02090, A3BBH6_14920.
N-Acetylornithine <=> N-Acetyl-L-glutamate 5-semialdehyde. N-Acetylornithine + 2-Oxoglutarate <=> N-Acetyl-L-glutamate 5-semialdehyde + L-Glutamate (R02283, EC 2.6.1.11). Catalysed by acetylornithine/N-succinyldiaminopimelate aminotransferase: argD_1 (A3BBH6_09880).
Prunasin <=> Mandelonitrile. Prunasin + H2O <=> Mandelonitrile + D-Glucose (R02558, EC 3.2.1.21). Catalysed by beta-glucosidase: xloA, A3BBH6_24050.
Prunasin <=> Amygdalin. Prunasin + D-Glucose <=> Amygdalin + H2O (R02985, EC 3.2.1.21). Catalysed by beta-glucosidase: xloA, A3BBH6_24050.
5-Phosphoribosylamine <=> 5'-Phosphoribosylglycinamide. ATP + 5-Phosphoribosylamine + Glycine <=> ADP + Orthophosphate + 5'-Phosphoribosylglycinamide (R04144, EC 6.3.4.13). Catalysed by phosphoribosylamine---glycine ligase: purD (A3BBH6_03910).
5'-Phosphoribosylglycinamide <=> 5'-Phosphoribosyl-N-formylglycinamide. 10-Formyltetrahydrofolate + 5'-Phosphoribosylglycinamide <=> Tetrahydrofolate + 5'-Phosphoribosyl-N-formylglycinamide (R04325, EC 2.1.2.2). Catalysed by phosphoribosylglycinamide formyltransferase 1: purN (A3BBH6_03940).
5'-Phosphoribosyl-N-formylglycinamide <=> 2-(Formamido)-N1-(5'-phosphoribosyl)acetamidine. ATP + 5'-Phosphoribosyl-N-formylglycinamide + L-Glutamine + H2O <=> ADP + Orthophosphate + 2-(Formamido)-N1-(5'-phosphoribosyl)acetamidine + L-Glutamate (R04463, EC 6.3.5.3). Catalysed by phosphoribosylformylglycinamidine synthase: A3BBH6_03980.
2-(Formamido)-N1-(5'-phosphoribosyl)acetamidine <=> Aminoimidazole ribotide. ATP + 2-(Formamido)-N1-(5'-phosphoribosyl)acetamidine <=> ADP + Orthophosphate + Aminoimidazole ribotide (R04208, EC 6.3.3.1). Catalysed by phosphoribosylformylglycinamidine cyclo-ligase: purM (A3BBH6_03950).
Aminoimidazole ribotide <=> 5-Carboxyamino-1-(5-phospho-D-ribosyl)imidazole. ATP + Aminoimidazole ribotide + HCO3- <=> ADP + Orthophosphate + 5-Carboxyamino-1-(5-phospho-D-ribosyl)imidazole (R07404, EC 6.3.4.18). Catalysed by 5-(carboxyamino)imidazole ribonucleotide synthase: purK (A3BBH6_03990).
5-Carboxyamino-1-(5-phospho-D-ribosyl)imidazole <=> 1-(5-Phospho-D-ribosyl)-5-amino-4-imidazolecarboxylate (R07405, EC 5.4.99.18). Catalysed by 5-(carboxyamino)imidazole ribonucleotide mutase: A3BBH6_04000.
1-(5-Phospho-D-ribosyl)-5-amino-4-imidazolecarboxylate <=> 1-(5'-Phosphoribosyl)-5-amino-4-(N-succinocarboxamide)-imidazole. ATP + 1-(5-Phospho-D-ribosyl)-5-amino-4-imidazolecarboxylate + L-Aspartate <=> ADP + Orthophosphate + 1-(5'-Phosphoribosyl)-5-amino-4-(N-succinocarboxamide)-imidazole (R04591, EC 6.3.2.6). Catalysed by phosphoribosylaminoimidazole-succinocarboxamide synthase: purC (A3BBH6_03970).
1-(5'-Phosphoribosyl)-5-amino-4-(N-succinocarboxamide)-imidazole <=> 1-(5'-Phosphoribosyl)-5-amino-4-imidazolecarboxamide. 1-(5'-Phosphoribosyl)-5-amino-4-(N-succinocarboxamide)-imidazole <=> Fumarate + 1-(5'-Phosphoribosyl)-5-amino-4-imidazolecarboxamide (R04559, EC 4.3.2.2). Catalysed by adenylosuccinate lyase: A3BBH6_18920.
1-(5'-Phosphoribosyl)-5-amino-4-imidazolecarboxamide <=> 1-(5'-Phosphoribosyl)-5-formamido-4-imidazolecarboxamide. 10-Formyltetrahydrofolate + 1-(5'-Phosphoribosyl)-5-amino-4-imidazolecarboxamide <=> Tetrahydrofolate + 1-(5'-Phosphoribosyl)-5-formamido-4-imidazolecarboxamide (R04560, EC 2.1.2.3). Catalysed by phosphoribosylaminoimidazolecarboxamide formyltransferase / IMP cyclohydrolase: purH.
5'-Phosphoribosylglycinamide <=> 5'-Phosphoribosyl-N-formylglycinamide. Formate + ATP + 5'-Phosphoribosylglycinamide <=> ADP + Orthophosphate + 5'-Phosphoribosyl-N-formylglycinamide (R06974, EC 6.3.1.21). Catalysed by phosphoribosylglycinamide formyltransferase 2: purT (A3BBH6_27090).
2-Octaprenyl-6-methoxy-1,4-benzoquinone <=> 2-Octaprenyl-3-methyl-6-methoxy-1,4-benzoquinone. 2-Octaprenyl-6-methoxy-1,4-benzoquinone + S-Adenosyl-L-methionine <=> 2-Octaprenyl-3-methyl-6-methoxy-1,4-benzoquinone + S-Adenosyl-L-homocysteine (R04990). Catalysed by demethylmenaquinone methyltransferase / 2-methoxy-6-polyprenyl-1,4-benzoquinol methylase: menG.
UDP-glucose <=> Amylose. UDP-glucose + Amylose <=> UDP + Amylose (R00292, EC 2.4.1.11). Catalysed by glycogen phosphorylase/synthase: A3BBH6_15250.
D-Fructose <=> D-Fructose 6-phosphate. ATP + D-Fructose <=> ADP + D-Fructose 6-phosphate (R00760, EC 2.7.1.4). Catalysed by fructokinase: A3BBH6_15910.
Sucrose <=> D-Fructose. Sucrose + H2O <=> D-Fructose + D-Glucose (R00801, EC 3.2.1.20). Catalysed by alpha-glucosidase: A3BBH6_01440, A3BBH6_17030, A3BBH6_19920, A3BBH6_21570.
Enzyme N6-(dihydrolipoyl)lysine + NAD+ <=> Enzyme N6-(lipoyl)lysine + NADH + H+ (R07618, EC 1.8.1.4). Catalysed by dihydrolipoyl dehydrogenase: lpdA2.

Other genes on the map
A3BBH6_21920: pyruvate, phosphate dikinase [K01006; EC 2.7.9.1]
A3BBH6_18990: phosphate acyltransferase [K03621; EC 2.3.1.274]

Modules complete in this genome
Lysine biosynthesis, DAP aminotransferase pathway, aspartate => lysine (M00527)
Valine/isoleucine biosynthesis, pyruvate => valine / 2-oxobutanoate => isoleucine (M00019)
Histidine biosynthesis, PRPP => histidine (M00026)
Threonine biosynthesis, aspartate => homoserine => threonine (M00018)
Leucine biosynthesis, 2-oxoisovalerate => 2-oxoisocaproate (M00432)
dTDP-L-Rha biosynthesis, Glc-1P => dTDP-L-Rha (M00793)
